Methane metabolism in Klebsiella pneumoniae G5 2
Subsystem of AGORA2 Klebsiella pneumoniae G5 2, a genome-scale metabolic model of Klebsiella pneumoniae G5 2, version 2.01. It holds 7 reactions and 9 genes.
Reactions are grouped by the subsystem they have in other AGORA2 strains.

reaction | equation | compartment | EC | gene rule | PMID
6P3HXI: 6-phospho-3-hexuloisomerase | D-arabino-6-Phospho-hex-3-ulose <=> D-Fructose 6-phosphate | cytoplasm | 5.3.1.27 | WP_021441109.1 or K689_RS0123765 or WP_021440583.1 or K689_RS0122375 or WP_002922139.1 | -
ALDD1: aldehyde dehydrogenase (formaldehyde, NAD) | formaldehyde + H2O + NAD+ => Formate + 2 H+ + NADH | cytoplasm | 1.2.1.46 | - | -
FMFURHL: Formylmethanofurate Hydrolase | Formylmethanofuran + H2O <=> Formate + Methanofuran | cytoplasm | - | WP_004152693.1 | -
FALDGAT: alpha,beta-Dihydroxyethyl-TPP:formaldehyde glycolaldehydetransferase | alpha,beta-Dihydroxyethyl-ThDP + formaldehyde <=> glycerone + H+ + Thiamine diphosphate | cytoplasm | - | WP_004144655.1 | -
X5PGAT: D-Xylulose-5-phosphate:formaldehyde glycolaldehydetransferase | formaldehyde + D-xylulose 5-phosphate(2-) <=> glycerone + Glyceraldehyde 3-phosphate | cytoplasm | - | WP_004144655.1 | -
FALDH2: formaldehyde dehydrogenase | hydroxymethylglutathione + NAD+ <=> S-formylglutathionate(1-) + H+ + NADH | cytoplasm | 1.1.1, 1.1.1.284 | K689_RS0104670 | -
SHMGTyOX: S-(hydroxymethyl)glutathione:NADP+ oxidoreductase | S-(hydroxymethyl)glutathione(1-) + NADP+ <=> S-formylglutathionate(1-) + H+ + NADPH | cytoplasm | 1.1.1.284 | WP_021462619.1 or K689_RS0104670 | -

Genes: WP_021441109.1, K689_RS0123765, WP_021440583.1, K689_RS0122375, WP_002922139.1, WP_004144655.1, K689_RS0104670, WP_004152693.1, WP_021462619.1